coenzyme A biosynthesis I (prokaryotic) in Veillonella sp. oral taxon 158 str. F0412
Subsystem of Generated by homology with MetaCyc database (JunGeng/Microbiota-D3), a genome-scale metabolic model of Veillonella sp. oral taxon 158 str. F0412. It holds 4 reactions and 3 genes.

1. phosphopantothenoylcysteine synthetase (P-PANTOCYSLIG-RXN), EC 6.3.2.5
   (R)-4'-phosphopantothenate + CTP + L-cysteine -> CMP + diphosphate + H+ + (R)-4'-phosphopantothenoyl-L-cysteine  (system)
   Genes: WP_009351490.1

2. phosphopantothenoylcysteine decarboxylase;4'-phosphopantothenoylcysteine decarboxylase (P-PANTOCYSDECARB-RXN), EC 4.1.1.36
   H+ + (R)-4'-phosphopantothenoyl-L-cysteine -> CO2 + 4'-phosphopantetheine  (system)
   Genes: WP_009351490.1

3. 4'-phosphopantetheine adenylyltransferase;pantetheine-phosphate adenylyltransferase;4'-phosphopantotheine adenylyltransferase (PANTEPADENYLYLTRAN-RXN), EC 2.7.7.3
   ATP + 4'-phosphopantetheine + H+ -> 3'-dephospho-CoA + diphosphate  (system)
   Genes: WP_009351506.1

4. dephospho-CoA kinase (DEPHOSPHOCOAKIN-RXN), EC 2.7.1.24
   ATP + 3'-dephospho-CoA -> ADP + CoA + H+  (system)
   Genes: WP_009351824.1